One subsystem of Gut microbiome atlas model msp_0573, a genome-scale metabolic model of Eggerthella lenta (metagenomic species pangenome msp_0573): 3 reactions.
The model file names no subsystems; reactions are grouped by the subsystem or pathway that their identifiers have in BiGG, VMH, KEGG or MetaCyc, so a group may be only a fragment of its pathway.

- H2O + O2 + Didemethylcitalopram → NH3 + H2O2 + Citalopram aldehyde in the cytosol. didemethylcitalopram:oxygen (EC 1.4.3.4), no gene assigned.
- H2O + O2 + Citalopram → H2O2 + (CH3)2NH + Citalopram aldehyde in the cytosol. Citalopram:oxygen oxidoreductase(deaminating)(flavin-containing) (EC 1.4.3.4), no gene assigned.
- H2O + O2 + Demethylcitalopram → H2O2 + Methanamine + Citalopram aldehyde in the cytosol. Demethylcitalopram:oxygen (EC 1.4.3.4), no gene assigned.

Subsystem: Drug metabolism - cytochrome P450